# Fructose and mannose metabolism - Paracoccus sp. AK26
KEGG pathway paak00051
Organism: Paracoccus sp. AK26 (Prokaryotes > Bacteria > Alphaproteobacteria > Paracoccus)
Genes are placed on KEGG's reference pathway by orthology. The organism may not use every step.
Class: Metabolism > Carbohydrate metabolism

GDP-Man biosynthesis, Fru-6P => GDP-Man (module M01000, complete in this genome):
(1) D-Fructose 6-phosphate <=> D-Mannose 6-phosphate. D-Mannose 6-phosphate <=> D-Fructose 6-phosphate (R00772, EC 5.3.1.8). Catalysed by mannose-1-phosphate guanylyltransferase / mannose-6-phosphate isomerase: FIU66_05670.
(2) D-Mannose 6-phosphate <=> D-Mannose 1-phosphate (R01818, EC 5.4.2.8). Catalysed by phosphomannomutase: FIU66_00620.
(3) D-Mannose 1-phosphate => GDP-mannose. GTP + D-Mannose 1-phosphate <=> Diphosphate + GDP-mannose (R00885, EC 2.7.7.13). Catalysed by mannose-1-phosphate guanylyltransferase / mannose-6-phosphate isomerase: FIU66_05670.

GDP-L-Fuc biosynthesis, GDP-Man => GDP-L-Fuc (module M01016, complete in this genome):
(1) GDP-mannose => GDP-4-dehydro-6-deoxy-D-mannose. GDP-mannose <=> GDP-4-dehydro-6-deoxy-D-mannose + H2O (R00888, EC 4.2.1.47). Catalysed by GDPmannose 4,6-dehydratase: gmd (FIU66_11670).
(2) GDP-4-dehydro-6-deoxy-D-mannose => GDP-L-fucose. GDP-L-fucose + NADP+ <=> GDP-4-dehydro-6-deoxy-D-mannose + NADPH + H+ (R05692, EC 1.1.1.271). Catalysed by GDP-L-fucose synthase: FIU66_11675.

Further reactions:
  D-Fructose => D-Fructose 6-phosphate. ATP + D-Fructose <=> ADP + D-Fructose 6-phosphate (R00760, EC 2.7.1.4). Catalysed by fructokinase: FIU66_06210.
  D-Fructose 6-phosphate => D-Fructose 1,6-bisphosphate. ATP + D-Fructose 6-phosphate <=> ADP + D-Fructose 1,6-bisphosphate (R00756, EC 2.7.1.11). Catalysed by 6-phosphofructokinase 2: FIU66_02820.
  D-Fructose 1,6-bisphosphate => D-Fructose 6-phosphate. D-Fructose 1,6-bisphosphate + H2O <=> D-Fructose 6-phosphate + Orthophosphate (R00762, EC 3.1.3.11). Catalysed by fructose-1,6-bisphosphatase I: FIU66_08990; fructose-1,6-bisphosphatase II / sedoheptulose-1,7-bisphosphatase: glpX (FIU66_12420).
  D-Fructose 1,6-bisphosphate <=> D-Glyceraldehyde 3-phosphate. D-Fructose 1,6-bisphosphate <=> Glycerone phosphate + D-Glyceraldehyde 3-phosphate (R01068, EC 4.1.2.13). Catalysed by fructose-bisphosphate aldolase, class II: FIU66_08985.
  D-Glyceraldehyde 3-phosphate <=> Glycerone phosphate (R01015, EC 5.3.1.1). Catalysed by triosephosphate isomerase (TIM): FIU66_09855.
  D-Fructose 1-phosphate <=> Glycerone phosphate + D-Glyceraldehyde (R02568, EC 4.1.2.13). Catalysed by fructose-bisphosphate aldolase, class II: FIU66_08985.
  D-Mannose => D-Mannose 6-phosphate. Protein N(pi)-phospho-L-histidine + D-Mannose <=> Protein histidine + D-Mannose 6-phosphate (R02630, EC 2.7.1.191). Catalysed by mannose PTS system EIIA component: FIU66_11185.
  2,4-Diketo-3-deoxy-L-fuconate => (S)-Lactate. 2,4-Diketo-3-deoxy-L-fuconate + H2O <=> (S)-Lactate + Pyruvate (R10691, EC 3.7.1.26). Catalysed by 2,4-didehydro-3-deoxy-L-rhamnonate hydrolase: FIU66_03920.
  alpha-D-Glucose <=> D-Fructose (R00878, EC 5.3.1.5). Catalysed by xylose isomerase: xylA (FIU66_16960), xylA (FIU66_14545).
  Mannitol <=> D-Fructose. Mannitol + NAD+ <=> D-Fructose + NADH + H+ (R00868, EC 1.1.1.67). Catalysed by mannitol 2-dehydrogenase: FIU66_04505.

Modules complete in this genome:
  GDP-L-Fuc biosynthesis, GDP-Man => GDP-L-Fuc (M01016)
  GDP-Man biosynthesis, Fru-6P => GDP-Man (M01000)
